Phosphatidylcholine Biosynthesis PC(18:4(6Z,9Z,12Z,15Z)/14:1(9Z)) (SMP0014535, PW015406)

Organism: Homo sapiens
Category: Metabolite Pathway / Metabolic

Summary
Phosphatidylcholines (PC) are a class of phospholipids that incorporate a phosphocholine headgroup into a diacylglycerol backbone. They are the most abundant phospholipid in eukaryotic cell membranes and has both structural and signalling roles. In eukaryotes, there exist two phosphatidylcholine biosynthesis pathways: the Kennedy pathway and the methylation pathway. The Kennedy pathway begins with the direct phosphorylation of free choline into phosphocholine followed by conversion into CDP-choline and subsequently phosphatidylcholine. It is the major synthesis route in animals. The methylation pathway involves the 3 successive methylations of phosphatidylethanolamine to form phosphatidylcholine. The first reaction of the Kennedy pathway involves the cytosol-localized enzyme choline/ethanolamine kinase catalyzing the conversion of choline into phosphocholine. Second, choline-phosphate cytidylyltransferase, localized to the endoplasmic reticulum membrane, catalyzes the conversion of phosphocholine to CDP-choline. Last, choline/ethanolaminephosphotransferase catalyzes phosphatidylcholine biosynthesis from CDP-choline. It requires either magnesium or manganese ions as cofactors. A parallel Kennedy pathway forms phosphatidylethanolamine from ethanolamine - the only difference being a different enzyme, ethanolamine-phosphate cytidylyltransferase, catalyzing the second step. Phosphatidylethanolamine is also synthesized from phosphatidylserine in the mitochondrial membrane by phosphatidylserine decarboxylase. Phosphatidylethanolamine funnels into the methylation pathway in which phosphatidylethanolamine N-methyltransferase (PEMT) then catalyzes three sequential N-methylation steps to convert phosphatidylethanolamine to phosphatidylcholine. PEMT uses S-adenosyl-L-methionine as a methyl donor.

Proteins
Phosphatidylethanolamine N-methyltransferase (PEMT, Q9UBM1); Phosphatidylserine decarboxylase proenzyme (PISD, Q9UG56); Ethanolamine-phosphate cytidylyltransferase (PCYT2, Q99447); Choline/ethanolaminephosphotransferase 1 (CEPT1, Q9Y6K0); Choline kinase alpha (CHKA, P35790); Choline-phosphate cytidylyltransferase A (PCYT1A, P49585)

Metabolites
Adenosine diphosphate; Adenosine triphosphate; CDP-Choline; CDP-Ethanolamine; Carbon dioxide; Choline; Cytidine monophosphate; Cytidine triphosphate; DG(18:4(6Z,9Z,12Z,15Z)/14:1(9Z)/0:0); Ethanolamine; Hydrogen Ion; O-Phosphoethanolamine; PC(18:4(6Z,9Z,12Z,15Z)/14:1(9Z)); PE(18:4(6Z,9Z,12Z,15Z)/14:1(9Z)); PE-NMe(18:4(6Z,9Z,12Z,15Z)/14:1(9Z)); PE-NMe2(18:4(6Z,9Z,12Z,15Z)/14:1(9Z)); PS(18:4(6Z,9Z,12Z,15Z)/14:1(9Z)); Phosphorylcholine; Pyrophosphate; S-Adenosylhomocysteine; S-Adenosylmethionine

Reactions and transport
1. Ethanolamine + Adenosine triphosphate => Adenosine diphosphate + Hydrogen Ion + O-Phosphoethanolamine; catalysed by Choline kinase alpha (CHKA); EC 2.7.1.82
2. Cytidine triphosphate + O-Phosphoethanolamine => CDP-Ethanolamine + Pyrophosphate; catalysed by Ethanolamine-phosphate cytidylyltransferase (PCYT2); EC 2.7.7.14
3. DG(18:4(6Z,9Z,12Z,15Z)/14:1(9Z)/0:0) + CDP-Ethanolamine => Cytidine monophosphate + PE(18:4(6Z,9Z,12Z,15Z)/14:1(9Z)); catalysed by Choline/ethanolaminephosphotransferase 1 (CEPT1)
4. PE(18:4(6Z,9Z,12Z,15Z)/14:1(9Z)) + S-Adenosylmethionine => S-Adenosylhomocysteine + PE-NMe(18:4(6Z,9Z,12Z,15Z)/14:1(9Z)); catalysed by Phosphatidylethanolamine N-methyltransferase (PEMT)
5. PE-NMe(18:4(6Z,9Z,12Z,15Z)/14:1(9Z)) + S-Adenosylmethionine => S-Adenosylhomocysteine + PE-NMe2(18:4(6Z,9Z,12Z,15Z)/14:1(9Z)); catalysed by Phosphatidylethanolamine N-methyltransferase (PEMT); EC 2.1.1.71
6. PE-NMe2(18:4(6Z,9Z,12Z,15Z)/14:1(9Z)) + S-Adenosylmethionine => PC(18:4(6Z,9Z,12Z,15Z)/14:1(9Z)) + S-Adenosylhomocysteine; catalysed by Phosphatidylethanolamine N-methyltransferase (PEMT); EC 2.1.1.71
7. Choline + Adenosine triphosphate => Adenosine diphosphate + Phosphorylcholine; catalysed by Choline kinase alpha (CHKA)
8. Cytidine triphosphate + Phosphorylcholine => CDP-Choline + Pyrophosphate; catalysed by Choline-phosphate cytidylyltransferase A (PCYT1A); EC 2.7.7.15
9. DG(18:4(6Z,9Z,12Z,15Z)/14:1(9Z)/0:0) + CDP-Choline => Cytidine monophosphate + PC(18:4(6Z,9Z,12Z,15Z)/14:1(9Z)) + Hydrogen Ion; catalysed by Choline/ethanolaminephosphotransferase 1 (CEPT1)
10. PS(18:4(6Z,9Z,12Z,15Z)/14:1(9Z)) => PE(18:4(6Z,9Z,12Z,15Z)/14:1(9Z)) + Carbon dioxide; catalysed by Phosphatidylserine decarboxylase proenzyme (PISD)

References
PMID 19915674, PMID 22791820, PMID 10893425, PMID 24387990, PMID 24387991, PMID 7918629, PMID 9083101, PMID 14702039